KBase model GCF_000815065.1: Terpenoid backbone biosynthesis
Organism: Mesomycoplasma flocculare ATCC 27399
9 reactions.
The model file names no subsystems; reactions are grouped by the subsystem or pathway that their identifiers have in BiGG, VMH, KEGG or MetaCyc, so a group may be only a fragment of its pathway.

1. (R)-Mevalonate:NADP+ oxidoreductase (CoA acylating), EC 1.1.1.34
   2 NADPH + 2 H+ + HMG-CoA -> 2 NADP + CoA + Mevalonic acid  (cytosol)

2. ATP:(R)-mevalonate 5-phosphotransferase, EC 2.7.1.36
   ATP + Mevalonic acid -> ADP + H+ + 5-phosphomevalonate  (cytosol)

3. ATP:(R)-5-phosphomevalonate phosphotransferase, EC 2.7.4.2
   ATP + H+ + 5-phosphomevalonate -> ADP + 5-diphosphomevalonate  (cytosol)

4. ATP:(R)-5-diphosphomevalonate carboxy-lyase (adding ATP; isopentenyl-diphosphate-forming), EC 4.1.1.33
   ATP + 5-diphosphomevalonate -> ADP + Phosphate + CO2 + Isopentenyldiphosphate  (cytosol)

5. Dimethylallyl-diphosphate:isopentenyl-diphosphate, EC 2.5.1.1
   Isopentenyldiphosphate + DMAPP -> PPi + H+ + Geranyldiphosphate  (cytosol)

6. Geranyl-diphosphate:isopentenyl-diphosphate geranyltrans-transferase, EC 2.5.1.10
   Isopentenyldiphosphate + Geranyldiphosphate -> PPi + H+ + Farnesyldiphosphate  (cytosol)

7. Undecaprenyl diphosphate synthase, EC 2.5.1.31
   8 Isopentenyldiphosphate + Farnesyldiphosphate -> 8 PPi + 8 H+ + Bactoprenyl diphosphate  (cytosol)

8. (2E,6E)-farnesyl-diphosphate:isopentenyl-diphosphate farnesyltranstransferase (adding 3 isopentenyl units), EC 2.5.1.83
   3 Isopentenyldiphosphate + Farnesyldiphosphate -> 3 PPi + 3 H+ + all-trans-Hexaprenyl diphosphate  (cytosol)

9. Isopentenyl-diphosphate delta3-delta2-isomerase, EC 5.3.3.2
   Isopentenyldiphosphate -> DMAPP  (cytosol)